Methionine and cysteine metabolism in Enterococcus durans ATCC 6056
Subsystem of AGORA 1.03 Enterococcus durans ATCC 6056, a genome-scale metabolic model of Enterococcus durans ATCC 6056. It holds 17 reactions and 20 genes.

1. 3-Mercaptolactate:NAD+ Oxidoreductase
   3-Mercaptolactate + Nicotinamide adenine dinucleotide ⇌ proton + 3-mercaptopyruvate + Nicotinamide adenine dinucleotide - reduced  (cytosol)
   Genes: g.29871.CDS.2303 or g.29871.CDS.2204

2. Serine acetyltransferase (EC 2.3.1.30)
   Acetyl-CoA + L-serine → O-Acetyl-L-serine + Coenzyme A  (cytosol)
   Genes: 1140001.3.peg.2718

3. cysteine synthase, EC 2.5.1.47, 2.5.1.65
   O-Acetyl-L-serine + Hydrogen sulfide → acetate + L-cysteine + proton  (cytosol)
   Genes: 1140001.3.peg.612

4. cysteine synthase (Thiosulfate)
   O-Acetyl-L-serine + Reduced thioredoxin + thiosulfate(2-) ⇌ acetate + L-cysteine + proton + Sulfite + Oxidized thioredoxin  (cytosol)
   Genes: 1140001.3.peg.612

5. Cysteine Desulfhydrase, EC 4.4.1.1, 4.4.1.28, 4.4.1.8
   L-cysteine + Water → Hydrogen sulfide + Ammonium + pyruvate  (cytosol)
   Genes: g.29871.CDS.1362 or g.29871.CDS.1193

6. L-Serine Ammonia-Lyase Ec:4.3.1.17
   L-serine → Ammonium + pyruvate  (cytosol)
   Genes: (g.29871.CDS.1941 or g.29871.CDS.2732) and (g.29871.CDS.1088 or g.29871.CDS.2853)

7. Adenosylhomocysteinase
   S-Adenosyl-L-homocysteine + Water ⇌ Adenosine + L-homocysteine  (cytosol)
   Genes: g.29871.CDS.344

8. Cystathionine Beta-Synthase, EC 4.2.1.22
   L-homocysteine + L-serine → L-cystathionine + Water  (cytosol)
   Genes: 1140001.3.peg.2927

9. Cystathionine G-Lyase, EC 4.4.1.1
   L-cystathionine + Water → 2-Oxobutanoate + L-cysteine + Ammonium  (cytosol)
   Genes: g.29871.CDS.1362

10. cystathionine b-lyase, EC 4.4.1.8
   L-cystathionine + Water → L-homocysteine + Ammonium + pyruvate  (cytosol)
   Genes: 1140001.3.peg.2202

11. homocysteine S-methyltransferase, EC 2.1.1, 2.1.1.10
   S-Adenosyl-L-methionine + L-homocysteine → S-Adenosyl-L-homocysteine + proton + L-methionine  (cytosol)
   Genes: 1140001.3.peg.2389

12. S-adenosylhomocysteine nucleosidase reversible, EC 3.2.2.9
   S-Adenosyl-L-homocysteine + Water ⇌ Adenine + S-Ribosyl-L-homocysteine  (cytosol)
   Genes: g.29871.CDS.364 and g.29871.CDS.364

13. ribosylhomocysteinase
   Water + S-Ribosyl-L-homocysteine → L-homocysteine + D-ribose  (cytosol)

14. Homocysteine Methyltransferase, EC 2.1.1.10
   L-homocysteine + S-Methyl-L-methionine → proton + 2 L-methionine  (cytosol)
   Genes: g.29871.CDS.2305

15. Methionine Adenosyltransferase, EC 2.5.1.6
   ATP + Water + L-methionine → S-Adenosyl-L-methionine + hydrogenphosphate + Diphosphate  (cytosol)
   Genes: g.29871.CDS.238

16. 5 methyltetrahydropteroyltriglutamate homocysteine S methyltransferase
   5 Methyltetrahydropteroyltri L glutamate + L-homocysteine → L-methionine + Tetrahydropteroyltri L glutamate  (cytosol)
   Genes: 1140001.3.peg.1241 or 1140001.3.peg.270

17. S-ribosylhomocysteine cleavage enzyme, EC 4.4.1.21
   S-Ribosyl-L-homocysteine → 4,5-dihydroxy-2,3-pentanedione + L-homocysteine  (cytosol)
   Genes: g.29871.CDS.1330

Genes: g.29871.CDS.344, g.29871.CDS.364, g.29871.CDS.1362, g.29871.CDS.1193, 1140001.3.peg.612, 1140001.3.peg.2202, 1140001.3.peg.2927, 1140001.3.peg.2389, g.29871.CDS.2305, g.29871.CDS.2303, g.29871.CDS.2204, g.29871.CDS.238, 1140001.3.peg.1241, 1140001.3.peg.270, g.29871.CDS.1330, 1140001.3.peg.2718, g.29871.CDS.1941, g.29871.CDS.2732, g.29871.CDS.1088, g.29871.CDS.2853